Taurine and hypotaurine metabolism - Acinetobacter baumannii LAC-4
KEGG pathway abal00430
Organism: Acinetobacter baumannii LAC-4 (Prokaryotes > Bacteria > other Gammaproteobacteria > Acinetobacter)
Projected from a reference pathway through KEGG orthologs, so not all of it need apply to this organism.
Class: Metabolism > Metabolism of other amino acids

Phosphate acetyltransferase-acetate kinase pathway, acetyl-CoA => acetate (module M00579, complete in this genome):
(1) Acetyl-CoA <=> Acetyl phosphate. Acetyl-CoA + Orthophosphate <=> CoA + Acetyl phosphate (R00230, EC 2.3.1.8). Catalysed by phosphate acetyltransferase: ABLAC_33010.
(2) Acetyl phosphate <=> Acetate. ATP + Acetate <=> ADP + Acetyl phosphate (R00315, EC 2.7.2.1). Catalysed by acetate kinase: ABLAC_33000.

Further reactions:
- Taurine => 5-L-Glutamyl-taurine. (5-L-Glutamyl)-peptide + Taurine <=> Peptide + 5-L-Glutamyl-taurine (R01687, EC 2.3.2.2). Catalysed by gamma-glutamyltranspeptidase / glutathione hydrolase: ABLAC_29490.

Modules complete in this genome:
- Phosphate acetyltransferase-acetate kinase pathway, acetyl-CoA => acetate (M00579)
